One subsystem of BU (cumbof/muODE), a genome-scale metabolic model of an organism or community that the file does not name: 8 reactions and 7 genes.

reaction | equation | compartment | EC | gene rule | PMID
hydrogen-carbonate:L-glutamine amido-ligase (ADP-forming, carbamate-phosphorylating) | H2O + 2 ATP + L-Glutamine + H2CO3 → 2 H+ + 2 ADP + Phosphate + L-Glutamate + Carbamoylphosphate | cytosol | 6.3.5.5 | (CP102263_1_3088 or CP102263_1_345) and CP102263_1_3089 | -
Carbamoyl-phosphate:L-aspartate carbamoyltransferase | Carbamoylphosphate + L-Aspartate ⇌ H+ + Phosphate + N-Carbamoyl-L-aspartate | cytosol | 2.1.3.2 | CP102263_1_2818 | -
(S)-Dihydroorotate amidohydrolase | H2O + S-Dihydroorotate ⇌ H+ + N-Carbamoyl-L-aspartate | cytosol | 3.5.2.3 | CP102263_1_2189 | -
rxn07456 | 2 ATP + H2CO3 + NH3 → 2 H+ + 2 ADP + Phosphate + Carbamoylphosphate | cytosol | 6.3.5.5 | (CP102263_1_3088 or CP102263_1_345) and CP102263_1_3089 | -
(S)-dihydroorotate:quinone oxidoreductase | S-Dihydroorotate + Ubiquinone-8 → Orotate + Ubiquinol-8 | cytosol | 1.3.98.1 | - | -
Orotidine-5'-phosphate:diphosphate phospho-alpha-D-ribosyl-transferase | PRPP + Orotate → H+ + PPi + Orotidylic acid | cytosol | 2.4.2.10 | CP102263_1_465 | -
orotidine-5'-phosphate carboxy-lyase (UMP-forming) | H+ + Orotidylic acid → CO2 + UMP | cytosol | 4.1.1.23 | CP102263_1_1681 | -
5-fluorouridine monophosphate:diphosphate phospho-alpha-D-ribosyl-transferase | PRPP + 5-FU → PPi + 5-Fluorouridine monophosphate | cytosol | 2.4.2.10 | CP102263_1_465 | -

Subsystem: UMP biosynthesis I